One subsystem of blankName (saracardoso/Metabolic_Models), a genome-scale metabolic model of Homo sapiens: 8 reactions and 9 genes.

1. Phosphatidylinositol-3,4-Bisphosphate 4-Phosphatase, EC 3.1.3.66
   H2O + phosphatidylinositol-4,5-bisphosphate -> 1-phosphatidyl-1D-myo-inositol-5-phosphate + Pi  (nucleus)
   Evidence: PMID 11756679, 7556092, 7567999, 9295334, 9356448
   MetaNetX MNXR102717 Closed in the default model.

2. Phosphatidylinositol-3,4,5-Trisphosphate 3-Phosphatase, EC 3.1.3.67
   1-phosphatidyl-1D-myo-inositol-5-phosphate + H2O -> PI pool + Pi  (nucleus)
   Evidence: PMID 7556092, 9367831
   MetaNetX MNXR103512 Closed in the default model.

3. Phospholipase D, EC 3.1.4.4
   H2O + PI pool -> H+ + inositol + phosphatidate-LD-PI pool  (cytosol)
   Genes: PLD2
   Evidence: PMID 3135804
   MetaNetX MNXR103861

4. Phospholipase D, EC 3.1.4.4
   H2O + PI pool -> H+ + inositol + phosphatidate-LD-PI pool  (endoplasmic reticulum)
   Genes: PLD1
   Evidence: PMID 3135804
   MetaNetX MNXR103861

5. Phosphatidylinositol-3,4-Bisphosphate 4-Phosphatase, EC 3.1.3.66
   H2O + phosphatidylinositol-4,5-bisphosphate <-> Pi + 1-phosphatidyl-1D-myo-inositol-5-phosphate  (mitochondria)
   Genes: OXSM
   Evidence: PMID 11756679, 7556092, 7567999, 9295334, 9356448
   MetaNetX MNXR102717

6. 1-Phosphatidylinositol 4-Kinase, EC 2.7.1.67
   ATP + 1-phosphatidyl-1D-myo-inositol-5-phosphate -> ADP + H+ + phosphatidylinositol-4,5-bisphosphate  (mitochondria)
   Genes: PI4KB or PI4KA
   Evidence: PMID 10358929, 11493657, 7961848, 9211928
   MetaNetX MNXR102819

7. 1-Phosphatidylinositol-4-Phosphate 5-Kinase, EC 2.7.1.68
   ATP + phosphatidylinositol-3,5-bisphosphate -> ADP + H+ + phosphatidylinositol-3,4,5-trisphosphate  (endoplasmic reticulum)
   Genes: PIP4K2A or PIP4K2C or PIP4K2B
   Evidence: PMID 10231032, 10358929, 11493657, 9211928
   MetaNetX MNXR103589

8. Phosphatidylinositol-3,4,5-Trisphosphate 3-Phosphatase, EC 3.1.3.67
   H2O + phosphatidylinositol-3,4,5-trisphosphate <-> phosphatidylinositol-3,5-bisphosphate + Pi  (endoplasmic reticulum)
   Genes: TPTE2
   Evidence: PMID 7556092
   MetaNetX MNXR103860

Subsystem: Phosphatidylinositol phosphate metabolism